Pathway: Metabolic pathways - Mycolicibacterium poriferae (part 8 of 9)
KEGG pathway mpof01100
Organism: Mycolicibacterium poriferae (Prokaryotes > Bacteria > Actinomycetota > Mycolicibacterium)
Genes are placed on KEGG's reference pathway by orthology. The organism may not use every step.

Further reactions
- Links Enzyme N6-(lipoyl)lysine + 4-Methyl-2-oxopentanoate and [Dihydrolipoyllysine-residue (2-methylpropanoyl)transferase] S-(3-methylbutanoyl)dihydrolipoyllysine. 4-Methyl-2-oxopentanoate + Enzyme N6-(lipoyl)lysine <=> [Dihydrolipoyllysine-residue (2-methylpropanoyl)transferase] S-(3-methylbutanoyl)dihydrolipoyllysine + CO2 (R01702, EC 1.2.4.4). Catalysed by 2-oxoisovalerate dehydrogenase E1 component: MPOR_27910.
- GDP-mannose <=> GDP-D-mannuronate. GDP-mannose + H2O + 2 NAD+ <=> GDP-D-mannuronate + 2 NADH + 2 H+ (R00880, EC 1.1.1.132). Catalysed by GDP-mannose 6-dehydrogenase: MPOR_19690.
- 1,4-beta-D-Mannan <=> D-Mannose. 1,4-beta-D-Mannan + (n-1) H2O <=> n D-Mannose (R01332, EC 3.2.1.78). Catalysed by mannan endo-1,4-beta-mannosidase: MPOR_25370.
- L-Alanine <=> Pyruvate. L-Alanine + NAD+ + H2O <=> Pyruvate + Ammonia + NADH + H+ (R00396, EC 1.4.1.1). Catalysed by alanine dehydrogenase: ald (MPOR_26720).
- L-Alanine <=> D-Alanine (R00401, EC 5.1.1.1). Catalysed by alanine racemase: alr (MPOR_17380).
- Formate <=> CO2. Formate + NAD+ <=> H+ + CO2 + NADH (R00519, EC 1.17.1.9). Catalysed by formate dehydrogenase: MPOR_45100.
- Formate <=> Oxalate. Oxalate <=> Formate + CO2 (R00522, EC 4.1.1.2). Catalysed by oxalate decarboxylase: MPOR_14280.
- L-Citrulline <=> L-Arginine. L-Arginine + H2O <=> L-Citrulline + Ammonia (R00552, EC 3.5.3.6). Catalysed by arginine deiminase: arcA (MPOR_49480).
- 4-Guanidinobutanamide <=> 4-Guanidinobutanoate. 4-Guanidinobutanamide + H2O <=> 4-Guanidinobutanoate + Ammonia (R03180, EC 3.5.1.4). Catalysed by amidase: MPOR_25420, MPOR_34630, amiA2, MPOR_42430.
- Indole <=> L-Tryptophan. L-Serine + Indole <=> L-Tryptophan + H2O (R00674, EC 4.2.1.20). Catalysed by tryptophan synthase alpha chain: trpA; tryptophan synthase beta chain: trpB.
- Pyridoxal phosphate <=> Pyridoxamine phosphate. Pyridoxamine phosphate + H2O + Oxygen <=> Pyridoxal phosphate + Ammonia + Hydrogen peroxide (R00277, EC 1.4.3.5). Catalysed by pyridoxamine 5'-phosphate oxidase: pdxH.
- D-Gluconic acid <=> 6-Phospho-D-gluconate. ATP + D-Gluconic acid <=> ADP + 6-Phospho-D-gluconate (R01737, EC 2.7.1.12). Catalysed by gluconokinase: aroK_2 (MPOR_35120).
- O-Phospho-L-serine <=> L-Cysteine. O-Phospho-L-serine + Hydrogen sulfide <=> L-Cysteine + Orthophosphate (R07274, EC 2.5.1.47). Catalysed by cysteine synthase: MPOR_00770.
- O-Phospho-L-serine <=> S-Sulfo-L-cysteine. O-Phospho-L-serine + Thiosulfate <=> S-Sulfo-L-cysteine + Orthophosphate (R12092, EC 2.8.5.1). Catalysed by S-sulfo-L-cysteine synthase (3-phospho-L-serine-dependent): cysK2 (MPOR_48650).
- Thiamine <=> 5-(2-Hydroxyethyl)-4-methylthiazole + 4-Amino-5-hydroxymethyl-2-methylpyrimidine. Thiamine + H2O <=> 4-Amino-5-hydroxymethyl-2-methylpyrimidine + 5-(2-Hydroxyethyl)-4-methylthiazole + H+ (R02133, EC 3.5.99.2). Catalysed by thiaminase (transcriptional activator TenA): MPOR_34850.
- 4-Amino-5-aminomethyl-2-methylpyrimidine <=> 4-Amino-5-hydroxymethyl-2-methylpyrimidine. 4-Amino-5-aminomethyl-2-methylpyrimidine + H2O <=> 4-Amino-5-hydroxymethyl-2-methylpyrimidine + Ammonia (R09993, EC 3.5.99.2). Catalysed by thiaminase (transcriptional activator TenA): MPOR_34850.
- Tryptamine <=> Indole-3-acetaldehyde. Tryptamine + H2O + Oxygen <=> Indole-3-acetaldehyde + Ammonia + Hydrogen peroxide (R02173, EC 1.4.3.4). Catalysed by monoamine oxidase: MPOR_01800, MPOR_21870.
- Androstenedione <=> Androsta-1,4-diene-3,17-dione. Androstenedione + Acceptor <=> Androsta-1,4-diene-3,17-dione + Reduced acceptor (R09884, EC 1.3.99.4). Catalysed by 3-oxosteroid 1-dehydrogenase: MPOR_43460, MPOR_53100, ksdD (MPOR_53450).
- Androsta-1,4-diene-3,17-dione <=> 9alpha-Hydroxyandrosta-1,4-diene-3,17-dione. Androsta-1,4-diene-3,17-dione + 2 Reduced ferredoxin + 2 H+ + Oxygen <=> 9alpha-Hydroxyandrosta-1,4-diene-3,17-dione + 2 Oxidized ferredoxin + H2O (R09860, EC 1.14.15.30). Catalysed by 3-ketosteroid 9alpha-monooxygenase subunit A: MPOR_23460, MPOR_39600, MPOR_53110, kshA (MPOR_53290); 3-ketosteroid 9alpha-monooxygenase subunit B: kshB (MPOR_54020).
- 3-Hydroxy-9,10-secoandrosta-1,3,5(10)-triene-9,17-dione <=> 3,4-Dihydroxy-9,10-secoandrosta-1,3,5(10)-triene-9,17-dione. 3-Hydroxy-9,10-secoandrosta-1,3,5(10)-triene-9,17-dione + Reduced FMN + Oxygen <=> 3,4-Dihydroxy-9,10-secoandrosta-1,3,5(10)-triene-9,17-dione + FMN + H2O (R09819, EC 1.14.14.12). Catalysed by 3-hydroxy-9,10-secoandrosta-1,3,5(10)-triene-9,17-dione monooxygenase: MPOR_22240, MPOR_54010; 3-hydroxy-9,10-secoandrosta-1,3,5(10)-triene-9,17-dione monooxygenase reductase component: MPOR_53980.
- 3,4-Dihydroxy-9,10-secoandrosta-1,3,5(10)-triene-9,17-dione <=> 3-Hydroxy-5,9,17-trioxo-4,5:9,10-disecoandrosta-1(10),2-dien-4-oate. 3,4-Dihydroxy-9,10-secoandrosta-1,3,5(10)-triene-9,17-dione + Oxygen <=> 3-Hydroxy-5,9,17-trioxo-4,5:9,10-disecoandrosta-1(10),2-dien-4-oate (R04597, EC 1.13.11.25). Catalysed by 3,4-dihydroxy-9,10-secoandrosta-1,3,5(10)-triene-9,17-dione 4,5-dioxygenase: MPOR_53990.
- 3-Hydroxy-5,9,17-trioxo-4,5:9,10-disecoandrosta-1(10),2-dien-4-oate <=> 3-[(3aS,4S,7aS)-7a-Methyl-1,5-dioxo-octahydro-1H-inden-4-yl]propanoate. 3-Hydroxy-5,9,17-trioxo-4,5:9,10-disecoandrosta-1(10),2-dien-4-oate + H2O <=> 3-[(3aS,4S,7aS)-7a-Methyl-1,5-dioxo-octahydro-1H-inden-4-yl]propanoate + (2Z,4Z)-2-Hydroxyhexa-2,4-dienoate (R09883, EC 3.7.1.17). Catalysed by 4,5:9,10-diseco-3-hydroxy-5,9,17-trioxoandrosta-1(10),2-diene-4-oate hydrolase: MPOR_54000.
- 3-[(3aS,4S,7aS)-7a-Methyl-1,5-dioxo-octahydro-1H-inden-4-yl]propanoate <=> 3-[(3aS,4S,7aS)-7a-Methyl-1,5-dioxo-octahydro-1H-inden-4-yl]propanoyl-CoA. ATP + 3-[(3aS,4S,7aS)-7a-Methyl-1,5-dioxo-octahydro-1H-inden-4-yl]propanoate + CoA <=> AMP + Diphosphate + 3-[(3aS,4S,7aS)-7a-Methyl-1,5-dioxo-octahydro-1H-inden-4-yl]propanoyl-CoA (R10769, EC 6.2.1.41). Catalysed by HIP---CoA ligase: MPOR_42530, fadD3 (MPOR_53740).
- Thymine <=> Thymidine. Thymidine + Orthophosphate <=> Thymine + 2-Deoxy-D-ribose 1-phosphate (R01570, EC 2.4.2.4). Catalysed by thymidine phosphorylase: deoA (MPOR_18390).
- dTTP <=> dTMP. dTTP + H2O <=> dTMP + Diphosphate (R11323, EC 3.6.1.9, 3.6.1.-). Catalysed by nucleoside triphosphate diphosphatase: mazG; nucleoside triphosphate pyrophosphatase: MPOR_22540.
- Thymidine <=> dTMP. dTMP + H2O <=> Thymidine + Orthophosphate (R01569, EC 3.1.3.5). Catalysed by 5'-nucleotidase: MPOR_25260.
- 7,8-Diaminononanoate <=> 8-Amino-7-(carboxyamino)nonanoate. 7,8-Diaminononanoate + CO2 <=> 8-Amino-7-(carboxyamino)nonanoate (R12933, EC 6.3.3.3). Catalysed by dethiobiotin synthetase: bioD.
- Pimeloyl-CoA <=> 6-Carboxyhex-2-enoyl-CoA. Pimeloyl-CoA + NAD+ <=> 6-Carboxyhex-2-enoyl-CoA + NADH + H+ (R05311, EC 1.3.1.62). Catalysed by pimeloyl-CoA dehydrogenase large subunit: MPOR_44720; pimeloyl-CoA dehydrogenase small subunit: MPOR_22970.
- 3-Hydroxypimeloyl-CoA <=> 3-Oxopimeloyl-CoA. 3-Hydroxypimeloyl-CoA + NAD+ <=> 3-Oxopimeloyl-CoA + NADH + H+ (R05305, EC 1.1.1.35). Catalysed by 3-hydroxyacyl-CoA dehydrogenase / enoyl-CoA hydratase / 3-hydroxybutyryl-CoA epimerase: MPOR_51730.
- 3-Oxopimeloyl-CoA <=> Glutaryl-CoA. 3-Oxopimeloyl-CoA + CoA <=> Glutaryl-CoA + Acetyl-CoA (R05586, EC 2.3.1.16). Catalysed by acetyl-CoA acyltransferase: MPOR_23200, MPOR_29400, MPOR_43110, MPOR_46540, ltp1.
- Biotin <=> Biotinyl-5'-AMP. ATP + Biotin <=> Diphosphate + Biotinyl-5'-AMP (R01074, EC 6.3.4.15). Catalysed by BirA family transcriptional regulator, biotin operon repressor / biotin---[acetyl-CoA-carboxylase] ligase: MPOR_20060.
- Biotinyl-5'-AMP <=> Holo-[carboxylase]. Biotinyl-5'-AMP + Apo-[carboxylase] <=> AMP + Holo-[carboxylase] (R05145, EC 6.3.4.15). Catalysed by BirA family transcriptional regulator, biotin operon repressor / biotin---[acetyl-CoA-carboxylase] ligase: MPOR_20060.
- (S)-Allantoin <=> (R)(-)-Allantoin (R03925, EC 5.1.99.3). Catalysed by allantoin racemase: MPOR_15830.
- Urea-1-carboxylate <=> CO2. Urea-1-carboxylate + H2O <=> 2 CO2 + 2 Ammonia (R00005, EC 3.5.1.54). Catalysed by allophanate hydrolase: MPOR_34100, MPOR_42040.
- Urea <=> HCO3-. Urea + 2 H2O <=> HCO3- + 2 Ammonia (R13420, EC 3.5.1.5). Catalysed by urease subunit alpha: ureC (MPOR_33790), ureC1 (MPOR_51800); urease subunit beta: ureB (MPOR_33780); urease subunit gamma: ureA (MPOR_33770); urease subunit gamma/beta: ureAB (MPOR_51790).
- HCO3- <=> CO2. HCO3- + H+ <=> CO2 + H2O (R10092, EC 4.2.1.1). Catalysed by carbonic anhydrase: MPOR_18520, MPOR_53850, mtcA2 (MPOR_54430).
- ADP-glucose <=> alpha-Maltose 1-phosphate. ADP-glucose + D-Glucose 1-phosphate <=> ADP + alpha-Maltose 1-phosphate (R11530, EC 2.4.1.342). Catalysed by alpha-maltose-1-phosphate synthase: MPOR_45670.
- alpha-Maltose 1-phosphate <=> Amylose. alpha-Maltose 1-phosphate + Amylose(n) <=> Orthophosphate + Amylose(n+2) (R09994, EC 2.4.99.16). Catalysed by starch synthase (maltosyl-transferring): glgE (MPOR_43990).
- Starch <=> Dextrin. Starch <=> Dextrin + Maltose (R02112, EC 3.2.1.1, 3.2.1.133). Catalysed by cyclomaltodextrinase / maltogenic alpha-amylase / neopullulanase: MPOR_34030; maltose alpha-D-glucosyltransferase / alpha-amylase: treS (MPOR_03320).
- Cyclomaltodextrin <=> Maltodextrin. Cyclomaltodextrin + H2O <=> Maltodextrin (R03122, EC 3.2.1.54). Catalysed by cyclomaltodextrinase / maltogenic alpha-amylase / neopullulanase: MPOR_34030.
- Maltodextrin <=> Maltose. Maltodextrin + H2O <=> Maltose (R11262, EC 3.2.1.1, 3.2.1.133). Catalysed by cyclomaltodextrinase / maltogenic alpha-amylase / neopullulanase: MPOR_34030; maltose alpha-D-glucosyltransferase / alpha-amylase: treS.
- Maltose <=> D-Glucose. Maltose + H2O <=> 2 D-Glucose (R00028, EC 3.2.1.20). Catalysed by alpha-glucosidase: malZ.
- Maltose <=> alpha,alpha-Trehalose (R01557, EC 5.4.99.16). Catalysed by maltose alpha-D-glucosyltransferase / alpha-amylase: treS.
- Maltose <=> D-Glucose. Amylose + n D-Glucose <=> n Maltose (R05196, EC 2.4.1.25). Catalysed by 4-alpha-glucanotransferase: malQ.
- Maltose <=> alpha-Maltose 1-phosphate. ATP + Maltose <=> ADP + alpha-Maltose 1-phosphate (R09945, EC 2.7.1.175). Catalysed by maltokinase: mak (MPOR_03310).
- 4a-Hydroxytetrahydrobiopterin <=> Dihydrobiopterin. 4a-Hydroxytetrahydrobiopterin <=> Dihydrobiopterin + H2O (R04734, EC 4.2.1.96). Catalysed by 4a-hydroxytetrahydrobiopterin dehydratase: MPOR_46120.
- Tetrahydrobiopterin <=> 7,8-Dihydrobiopterin. Tetrahydrobiopterin + NADP+ <=> 7,8-Dihydrobiopterin + NADPH + H+ (R11765, EC 1.5.1.3). Catalysed by dihydrofolate reductase: folA.
- Naringenin <=> Naringenin 7-O-beta-D-glucoside. Naringenin 7-O-beta-D-glucoside + H2O <=> Naringenin + beta-D-Glucose (R13081, EC 3.2.1.21). Catalysed by beta-glucosidase: MPOR_08660.
- Tyramine <=> 4-Hydroxyphenylacetaldehyde. Tyramine + H2O + Oxygen <=> 4-Hydroxyphenylacetaldehyde + Ammonia + Hydrogen peroxide (R02382, EC 1.4.3.21, 1.4.3.4). Catalysed by monoamine oxidase: MPOR_01800, MPOR_21870; primary-amine oxidase: MPOR_25470, MPOR_39180.
- Trehalose dimycolate <=> Mycolic acid. Trehalose dimycolate + H2O <=> Mycolic acid + Trehalose monomycolate (R13279). Catalysed by trehalose dimycolate hydrolase: MPOR_16860.
- 1,3-Diaminopropane <=> 3-Aminopropanal. 1,3-Diaminopropane + Oxygen + H2O <=> 3-Aminopropanal + Ammonia + Hydrogen peroxide (R03139, EC 1.4.3.21). Catalysed by primary-amine oxidase: MPOR_25470, MPOR_39180.
- Ectoine <=> 5-Hydroxyectoine. Ectoine + 2-Oxoglutarate + Oxygen <=> 5-Hydroxyectoine + Succinate + CO2 (R08050, EC 1.14.11.55). Catalysed by ectoine hydroxylase: thpD (MPOR_17990).
- (S)-4-Hydroxymandelonitrile <=> Dhurrin. Dhurrin + H2O <=> (S)-4-Hydroxymandelonitrile + beta-D-Glucose (R10035, EC 3.2.1.21). Catalysed by beta-glucosidase: MPOR_08660.
- Galactosylceramide <=> Sulfatide. Sulfatide + H2O <=> Galactosylceramide + Sulfate (R04856, EC 3.1.6.1). Catalysed by arylsulfatase: MPOR_47040.
- Reduced FMN <=> FMN. Reduced FMN + NADP+ <=> FMN + NADPH + H+ (R05706, EC 1.5.1.38). Catalysed by FMN reductase: MPOR_43420.
- Reduced FMN <=> Dimethylbenzimidazole. Reduced FMN + Oxygen <=> Dimethylbenzimidazole + D-Erythrose 4-phosphate + H2O (R09083, EC 1.13.11.79). Catalysed by 5,6-dimethylbenzimidazole synthase: MPOR_08770.
- Formaldehyde <=> Formate. 2 Formaldehyde + H2O <=> Formate + Methanol (R00614, EC 1.2.98.1). Catalysed by formaldehyde dismutase / methanol dehydrogenase: MPOR_01100.
- S-(Hydroxymethyl)glutathione <=> S-Formylglutathione. S-(Hydroxymethyl)glutathione + NAD+ <=> S-Formylglutathione + NADH + H+ (R06983, EC 1.1.1.284). Catalysed by S-(hydroxymethyl)glutathione dehydrogenase / alcohol dehydrogenase: MPOR_52690.
- Methylamine <=> N-Methyl-L-glutamate. Methylamine + L-Glutamate <=> Ammonia + N-Methyl-L-glutamate (R01586, EC 2.1.1.21). Catalysed by methylamine---glutamate N-methyltransferase subunit A: MPOR_01320; methylamine---glutamate N-methyltransferase subunit B: MPOR_01330; methylamine---glutamate N-methyltransferase subunit C: MPOR_01340.
- Trimethylamine N-oxide <=> Dimethylamine. Trimethylamine N-oxide <=> Dimethylamine + Formaldehyde (R02512, EC 4.1.2.32). Catalysed by trimethylamine-oxide aldolase: MPOR_14900.
- Trimethylamine <=> Trimethylamine N-oxide. Trimethylamine + NADPH + H+ + Oxygen <=> Trimethylamine N-oxide + NADP+ + H2O (R05623, EC 1.14.13.148). Catalysed by trimethylamine monooxygenase: MPOR_14890.
- Molybdoenzyme molybdenum cofactor <=> Guanylyl molybdenum cofactor. Molybdoenzyme molybdenum cofactor + GTP <=> Guanylyl molybdenum cofactor + Diphosphate (R11581, EC 2.7.7.77). Catalysed by molybdenum cofactor guanylyltransferase: mobA (MPOR_41190).
- Sarcosine <=> Betaine. 2 S-Adenosyl-L-methionine + Sarcosine <=> 2 S-Adenosyl-L-homocysteine + Betaine (R10061, EC 2.1.1.157). Catalysed by glycine/sarcosine/dimethylglycine N-methyltransferase: MPOR_13070.
- Dopamine <=> 3,4-Dihydroxyphenylacetaldehyde. Dopamine + H2O + Oxygen <=> 3,4-Dihydroxyphenylacetaldehyde + Ammonia + Hydrogen peroxide (R04300, EC 1.4.3.21, 1.4.3.4). Catalysed by monoamine oxidase: MPOR_01800, MPOR_21870; primary-amine oxidase: MPOR_25470, MPOR_39180.
- Dopamine <=> 3-Methoxytyramine. S-Adenosyl-L-methionine + Dopamine <=> S-Adenosyl-L-homocysteine + 3-Methoxytyramine (R04301, EC 2.1.1.6). Catalysed by catechol O-methyltransferase: MPOR_32290.
- 3-Methoxytyramine <=> 3-Methoxy-4-hydroxyphenylacetaldehyde. 3-Methoxytyramine + H2O + Oxygen <=> 3-Methoxy-4-hydroxyphenylacetaldehyde + Hydrogen peroxide + Ammonia (R04890, EC 1.4.3.4). Catalysed by monoamine oxidase: MPOR_01800, MPOR_21870.
- Homovanillate <=> 3,4-Dihydroxyphenylacetate. S-Adenosyl-L-methionine + 3,4-Dihydroxyphenylacetate <=> S-Adenosyl-L-homocysteine + Homovanillate (R03304, EC 2.1.1.6). Catalysed by catechol O-methyltransferase: MPOR_32290.
- 5-Oxoproline <=> L-Glutamate. ATP + 5-Oxoproline + 2 H2O <=> ADP + Orthophosphate + L-Glutamate (R00251, EC 3.5.2.9). Catalysed by 5-oxoprolinase (ATP-hydrolysing) subunit A: MPOR_54210.
- Propanoate <=> Propanoyl-CoA. ATP + Propanoate + CoA <=> AMP + Diphosphate + Propanoyl-CoA (R00925, EC 6.2.1.1, 6.2.1.17). Catalysed by acetyl-CoA synthetase: MPOR_00590, MPOR_51170; propionyl-CoA synthetase: MPOR_49080.
- Propanoate <=> Propanoyl phosphate. ATP + Propanoate <=> ADP + Propanoyl phosphate (R01353, EC 2.7.2.1). Catalysed by acetate kinase: ackA.
- D-Galactosamine 6-phosphate <=> D-Tagatose 6-phosphate. D-Galactosamine 6-phosphate + H2O <=> D-Tagatose 6-phosphate + Ammonia (R08365, EC 3.5.99.-). Catalysed by D-galactosamine 6-phosphate deaminase/isomerase: MPOR_19140.
- D-Tagatose 6-phosphate <=> D-Tagatose 1,6-bisphosphate. D-Tagatose 6-phosphate + ATP <=> D-Tagatose 1,6-bisphosphate + ADP (R03236, EC 2.7.1.11). Catalysed by 6-phosphofructokinase 2: MPOR_21780; ATP-dependent phosphofructokinase / diphosphate-dependent phosphofructokinase: pfkA.
- D-Tagatose 1,6-bisphosphate <=> D-Glyceraldehyde 3-phosphate. D-Tagatose 1,6-bisphosphate <=> Glycerone phosphate + D-Glyceraldehyde 3-phosphate (R01069, EC 4.1.2.40). Catalysed by D-tagatose-1,6-bisphosphate aldolase subunit GatZ/KbaZ: MPOR_19130.
- D-Tagatose 6-phosphate <=> D-Tagatose 1,6-bisphosphate. CTP + D-Tagatose 6-phosphate <=> CDP + D-Tagatose 1,6-bisphosphate (R03237, EC 2.7.1.11). Catalysed by 6-phosphofructokinase 2: MPOR_21780.
- D-Tagatose 6-phosphate <=> D-Tagatose 1,6-bisphosphate. UTP + D-Tagatose 6-phosphate <=> UDP + D-Tagatose 1,6-bisphosphate (R03238, EC 2.7.1.11). Catalysed by 6-phosphofructokinase 2: MPOR_21780.
- D-Tagatose 6-phosphate <=> D-Tagatose 1,6-bisphosphate. ITP + D-Tagatose 6-phosphate <=> IDP + D-Tagatose 1,6-bisphosphate (R03239, EC 2.7.1.11). Catalysed by 6-phosphofructokinase 2: MPOR_21780.
- myo-Inositol 4-phosphate <=> myo-Inositol. myo-Inositol 4-phosphate + H2O <=> myo-Inositol + Orthophosphate (R01186, EC 3.1.3.25). Catalysed by myo-inositol-1(or 4)-monophosphatase: MPOR_27620, impA.
- Glycerone <=> Glycerone phosphate. Phosphoenolpyruvate + Glycerone <=> Pyruvate + Glycerone phosphate (R01012, EC 2.7.1.121). Catalysed by phosphoenolpyruvate---glycerone phosphotransferase subunit DhaK: dhaK (MPOR_20450); phosphoenolpyruvate---glycerone phosphotransferase subunit DhaL: MPOR_20460.
- N-Carbamoylputrescine <=> Putrescine. N-Carbamoylputrescine + H2O <=> Putrescine + CO2 + Ammonia (R01152, EC 3.5.1.53). Catalysed by N-carbamoylputrescine amidase: MPOR_14730.
- 4-Aminobutyraldehyde <=> 4-Aminobutanoate. 4-Aminobutyraldehyde + NADP+ + H2O <=> 4-Aminobutanoate + NADPH + H+ (R01986, EC 1.2.1.3). Catalysed by aldehyde dehydrogenase (NAD+): MPOR_06770, MPOR_07870, MPOR_23360, MPOR_25550, MPOR_42740, MPOR_50710, MPOR_52620.
- 4-Aminobutyraldehyde <=> 4-Aminobutanoate. 4-Aminobutyraldehyde + NAD+ + H2O <=> 4-Aminobutanoate + NADH + H+ (R02549, EC 1.2.1.19, 1.2.1.3). Catalysed by aldehyde dehydrogenase (NAD+): MPOR_06770, MPOR_07870, MPOR_23360, MPOR_25550, MPOR_42740, MPOR_50710, MPOR_52620; aminobutyraldehyde dehydrogenase: MPOR_02460.
- N-Methylputrescine <=> 1-Methylpyrrolinium. N-Methylputrescine + Oxygen + H+ <=> 1-Methylpyrrolinium + Hydrogen peroxide + Ammonia (R04027, EC 1.4.3.21). Catalysed by primary-amine oxidase: MPOR_25470, MPOR_39180.
- Spermidine <=> Putrescine. Spermidine + Oxygen + H2O <=> Putrescine + 3-Aminopropanal + Hydrogen peroxide (R09077, EC 1.5.3.17). Catalysed by polyamine oxidase: MPOR_44830.
- L-Noradrenaline <=> 3,4-Dihydroxymandelaldehyde. L-Noradrenaline + H2O + Oxygen <=> 3,4-Dihydroxymandelaldehyde + Ammonia + Hydrogen peroxide (R02532, EC 1.4.3.4). Catalysed by monoamine oxidase: MPOR_01800, MPOR_21870.
- 3,4-Dihydroxymandelaldehyde <=> L-Adrenaline. L-Adrenaline + H2O + Oxygen <=> 3,4-Dihydroxymandelaldehyde + Methylamine + Hydrogen peroxide (R02919, EC 1.4.3.4). Catalysed by monoamine oxidase: MPOR_01800, MPOR_21870.
- L-Adrenaline <=> L-Metanephrine. S-Adenosyl-L-methionine + L-Adrenaline <=> S-Adenosyl-L-homocysteine + L-Metanephrine (R02920, EC 2.1.1.6). Catalysed by catechol O-methyltransferase: MPOR_32290.
- L-Metanephrine <=> 3-Methoxy-4-hydroxyphenylglycolaldehyde. L-Metanephrine + H2O + Oxygen <=> 3-Methoxy-4-hydroxyphenylglycolaldehyde + Hydrogen peroxide + Methylamine (R04894, EC 1.4.3.4). Catalysed by monoamine oxidase: MPOR_01800, MPOR_21870.
- 3,4-Dihydroxymandelaldehyde <=> 3,4-Dihydroxyphenylethyleneglycol. 3,4-Dihydroxyphenylethyleneglycol + NAD+ <=> 3,4-Dihydroxymandelaldehyde + NADH + H+ (R04880, EC 1.1.1.1). Catalysed by alcohol dehydrogenase: MPOR_10050, MPOR_38030; S-(hydroxymethyl)glutathione dehydrogenase / alcohol dehydrogenase: MPOR_52690; alcohol dehydrogenase, propanol-preferring: MPOR_33870.
- 3,4-Dihydroxyphenylethyleneglycol <=> 3-Methoxy-4-hydroxyphenylethyleneglycol. S-Adenosyl-L-methionine + 3,4-Dihydroxyphenylethyleneglycol <=> S-Adenosyl-L-homocysteine + 3-Methoxy-4-hydroxyphenylethyleneglycol (R04881, EC 2.1.1.6). Catalysed by catechol O-methyltransferase: MPOR_32290.
- 3,4-Dihydroxymandelate <=> 3-Methoxy-4-hydroxymandelate. S-Adenosyl-L-methionine + 3,4-Dihydroxymandelate <=> S-Adenosyl-L-homocysteine + 3-Methoxy-4-hydroxymandelate (R04887, EC 2.1.1.6). Catalysed by catechol O-methyltransferase: MPOR_32290.
- L-Noradrenaline <=> L-Normetanephrine. S-Adenosyl-L-methionine + L-Noradrenaline <=> S-Adenosyl-L-homocysteine + L-Normetanephrine (R02534, EC 2.1.1.6). Catalysed by catechol O-methyltransferase: MPOR_32290.
- L-Normetanephrine <=> 3-Methoxy-4-hydroxyphenylglycolaldehyde. L-Normetanephrine + H2O + Oxygen <=> 3-Methoxy-4-hydroxyphenylglycolaldehyde + Ammonia + Hydrogen peroxide (R04893, EC 1.4.3.4). Catalysed by monoamine oxidase: MPOR_01800, MPOR_21870.
- Creatinine <=> N-Methylhydantoin. Creatinine + H2O <=> N-Methylhydantoin + Ammonia (R02922, EC 3.5.4.21). Catalysed by cytosine/creatinine deaminase: MPOR_41890.
- L-Glutamate 5-semialdehyde <=> L-Glutamate. L-Glutamate 5-semialdehyde + NAD+ + H2O <=> L-Glutamate + NADH + H+ (R00245, EC 1.2.1.88). Catalysed by RHH-type transcriptional regulator, proline utilization regulon repressor / proline dehydrogenase / delta 1-pyrroline-5-carboxylate dehydrogenase: MPOR_45890.
- 3'-Phosphoadenylyl sulfate <=> Adenylyl sulfate. 3'-Phosphoadenylyl sulfate + H2O <=> Adenylyl sulfate + Orthophosphate (R00508, EC 3.1.3.7). Catalysed by 3'(2'), 5'-bisphosphate nucleotidase: MPOR_36760, MPOR_44890; bifunctional oligoribonuclease and PAP phosphatase NrnA: MPOR_26410.
- UDP-L-arabinose <=> UDP-L-arabinofuranose (R09009, EC 5.4.99.9). Catalysed by UDP-galactopyranose mutase: glf.
- Lactose <=> alpha-D-Glucose + D-Galactose. Lactose + H2O <=> alpha-D-Glucose + D-Galactose (R01678, EC 3.2.1.23). Catalysed by beta-galactosidase: MPOR_51420.
- Raffinose <=> Sucrose. Raffinose + H2O <=> D-Galactose + Sucrose (R01103, EC 3.2.1.22). Catalysed by alpha-galactosidase: MPOR_19170.
- Melibiose <=> D-Glucose. Melibiose + H2O <=> D-Galactose + D-Glucose (R01101, EC 3.2.1.22). Catalysed by alpha-galactosidase: MPOR_19170.
- D-Gal alpha 1->6D-Gal alpha 1->6D-Glucose <=> D-Galactose. D-Gal alpha 1->6D-Gal alpha 1->6D-Glucose + H2O <=> D-Galactose + Melibiose (R05549, EC 3.2.1.22). Catalysed by alpha-galactosidase: MPOR_19170.
- Raffinose <=> Stachyose. Stachyose + H2O <=> Raffinose + D-Galactose (R03634, EC 3.2.1.22). Catalysed by alpha-galactosidase: MPOR_19170.
- sn-Glycerol 3-phosphate <=> Glycerol. sn-Glycerol 3-phosphate + H2O <=> Glycerol + Orthophosphate (R00841, EC 3.1.3.21). Catalysed by glycerol-1-phosphatase: MPOR_32190.
- sn-Glycerol 3-phosphate <=> Glycerone phosphate. sn-Glycerol 3-phosphate + NAD+ <=> Glycerone phosphate + NADH + H+ (R00842, EC 1.1.1.94). Catalysed by glycerol-3-phosphate dehydrogenase (NAD(P)+): gpsA2 (MPOR_12880), gpsA (MPOR_24750).
- sn-Glycerol 3-phosphate <=> Glycerone phosphate. sn-Glycerol 3-phosphate + NADP+ <=> Glycerone phosphate + NADPH + H+ (R00844, EC 1.1.1.94). Catalysed by glycerol-3-phosphate dehydrogenase (NAD(P)+): gpsA2, gpsA.
- sn-Glycerol 3-phosphate <=> Glycerol. ATP + Glycerol <=> ADP + sn-Glycerol 3-phosphate (R00847, EC 2.7.1.30). Catalysed by glycerol kinase: glpK (MPOR_17020).
- sn-Glycerol 3-phosphate <=> Glycerone phosphate. sn-Glycerol 3-phosphate + FAD <=> Glycerone phosphate + FADH2 (R00848, EC 1.1.5.3). Catalysed by glycerol-3-phosphate dehydrogenase: glpD2 (MPOR_18660), glpD1 (MPOR_39360).
- Acylglycerone phosphate <=> O-Alkylglycerone phosphate. Acylglycerone phosphate + Long-chain alcohol <=> O-Alkylglycerone phosphate + Long-chain acid anion (R04311, EC 2.5.1.26). Catalysed by alkyldihydroxyacetonephosphate synthase: MPOR_39380.
- 1,2-Diacyl-sn-glycerol <=> Phosphatidate. ATP + 1,2-Diacyl-sn-glycerol <=> ADP + Phosphatidate (R02240, EC 2.7.1.107). Catalysed by diacylglycerol kinase (ATP): MPOR_39390.
- Lactosylceramide <=> Globotriaosylceramide. H2O + Globotriaosylceramide <=> D-Galactose + Lactosylceramide (R05961, EC 3.2.1.22). Catalysed by alpha-galactosidase: MPOR_19170.
- Ethanolamine <=> Acetaldehyde. Ethanolamine <=> Acetaldehyde + Ammonia (R00749, EC 4.3.1.7). Catalysed by ethanolamine ammonia-lyase large subunit: eutB (MPOR_32930); ethanolamine ammonia-lyase small subunit: eutC (MPOR_32920).
- CDP-diacylglycerol <=> Phosphatidylglycerophosphate. CDP-diacylglycerol + sn-Glycerol 3-phosphate <=> CMP + Phosphatidylglycerophosphate (R01801, EC 2.7.8.5). Catalysed by CDP-diacylglycerol---glycerol-3-phosphate 3-phosphatidyltransferase: pgsA_2 (MPOR_27120).
- CDP-diacylglycerol + Phosphatidylglycerol <=> Cardiolipin. Phosphatidylglycerol + CDP-diacylglycerol <=> Cardiolipin + CMP (R02030, EC 2.7.8.41). Catalysed by cardiolipin synthase (CMP-forming): MPOR_33270.
- D-Glucose 6-phosphate <=> D-Glucose. ATP + D-Glucose <=> ADP + D-Glucose 6-phosphate (R00299, EC 2.7.1.2). Catalysed by glucokinase: MPOR_15270.
- D-Glucose 6-phosphate <=> D-Fructose 6-phosphate (R00771, EC 5.3.1.9). Catalysed by glucose-6-phosphate isomerase: pgi.
- D-Glucose 6-phosphate <=> 1D-myo-Inositol 3-phosphate (R07324, EC 5.5.1.4). Catalysed by myo-inositol-1-phosphate synthase: ino1 (MPOR_05300).
- D-Ornithine <=> D-Arginine. D-Arginine + H2O <=> D-Ornithine + Urea (R02458, EC 3.5.3.10). Catalysed by guanidinobutyrase / D-arginase: speB_1 (MPOR_13010), speB_2 (MPOR_21230).
- Lactosylceramide <=> Glucosylceramide. Lactosylceramide + H2O <=> Glucosylceramide + D-Galactose (R03355, EC 3.2.1.23). Catalysed by beta-galactosidase: MPOR_51420.
- Glutathione <=> Cys-Gly. Glutathione + H2O <=> Cys-Gly + L-Glutamate (R00494, EC 3.4.19.13). Catalysed by gamma-glutamyltranspeptidase / glutathione hydrolase: MPOR_16190.
- Cys-Gly <=> Glycine + L-Cysteine. Cys-Gly + H2O <=> L-Cysteine + Glycine (R00899, EC 3.4.11.1, 3.4.11.2). Catalysed by leucyl aminopeptidase: pepA (MPOR_38810); aminopeptidase N: pepN (MPOR_41920).
- Glutathione <=> (5-L-Glutamyl)-L-amino acid. Glutathione + L-Amino acid <=> Cys-Gly + (5-L-Glutamyl)-L-amino acid (R01262, EC 2.3.2.2). Catalysed by gamma-glutamyltranspeptidase / glutathione hydrolase: MPOR_16190.
- R-S-Glutathione <=> R-S-Cysteinylglycine. R-S-Glutathione + H2O <=> R-S-Cysteinylglycine + L-Glutamate (R03916, EC 2.3.2.2). Catalysed by gamma-glutamyltranspeptidase / glutathione hydrolase: MPOR_16190.
- R-S-Cysteinylglycine <=> S-Substituted L-cysteine. R-S-Cysteinylglycine + H2O <=> S-Substituted L-cysteine + Glycine (R04951, EC 3.4.11.1, 3.4.11.2). Catalysed by leucyl aminopeptidase: pepA; aminopeptidase N: pepN.
- Glutathione disulfide <=> Glutathione. 2 Glutathione + NADP+ <=> Glutathione disulfide + NADPH + H+ (R00115, EC 1.8.1.7). Catalysed by glutathione reductase (NADPH): MPOR_55230.
- Glutathione disulfide <=> Glutathione. Hydrogen peroxide + 2 Glutathione <=> Glutathione disulfide + 2 H2O (R00274, EC 1.11.1.9). Catalysed by glutathione peroxidase: MPOR_52390.
- (R)-2,3-Dihydroxypropane-1-sulfonate <=> (2R)-3-Sulfolactate. (R)-2,3-Dihydroxypropane-1-sulfonate + 2 NAD+ + H2O <=> (2R)-3-Sulfolactate + 2 NADH + 2 H+ (R09545, EC 1.1.1.308). Catalysed by sulfopropanediol 3-dehydrogenase: hisD_2 (MPOR_51220).
- Nitroalkane <=> Nitrite. Ethylnitronate + Oxygen + Reduced FMN <=> Acetaldehyde + Nitrite + FMN + H2O (R00025, EC 1.13.12.16). Catalysed by nitronate monooxygenase: MPOR_41490, MPOR_44840.
- Peptide <=> L-Proline. Peptide + H2O <=> L-Proline + Peptide (R00135, EC 3.4.11.5). Catalysed by proline iminopeptidase: MPOR_45020.
- 4-Hydroxy-2-oxoglutarate <=> Glyoxylate. 4-Hydroxy-2-oxoglutarate <=> Pyruvate + Glyoxylate (R00470, EC 4.1.3.42). Catalysed by 2-dehydro-3-deoxyphosphogluconate aldolase / (4S)-4-hydroxy-2-oxoglutarate aldolase: eda.
- L-Asparagine <=> L-Aspartate. L-Asparagine + H2O <=> L-Aspartate + Ammonia (R00485, EC 3.5.1.1). Catalysed by L-asparaginase: MPOR_30850.
- Formamide <=> Ammonia. Formamide + H2O <=> Formate + Ammonia (R00524, EC 3.5.1.49). Catalysed by formamidase: MPOR_47970.
- Nitrile <=> Ammonia. Nitrile + 2 H2O <=> Carboxylate + Ammonia (R00540, EC 3.5.5.1). Catalysed by nitrilase: MPOR_51210.
- L-Asparagine <=> L-Aspartate. ATP + L-Aspartate + L-Glutamine + H2O <=> AMP + Diphosphate + L-Asparagine + L-Glutamate (R00578, EC 6.3.5.4). Catalysed by asparagine synthase (glutamine-hydrolysing): asnB_1 (MPOR_26040), asnB_2 (MPOR_38710).
- ITP <=> IMP. ITP + H2O <=> IMP + Diphosphate (R00720, EC 3.6.1.66). Catalysed by XTP/dITP diphosphohydrolase: rdgB; XTP/dITP diphosphohydrolase: rdgB, mazG.
- ITP <=> IDP. ATP + IDP <=> ADP + ITP (R00722, EC 2.7.4.6). Catalysed by nucleoside-diphosphate kinase: ndk.
- Ethanol <=> Acetaldehyde. Ethanol + NADP+ <=> Acetaldehyde + NADPH + H+ (R00746, EC 1.1.1.2). Catalysed by alcohol dehydrogenase (NADP+): adhC2 (MPOR_24120).
- Ethanol <=> Acetaldehyde. Ethanol + NAD+ <=> Acetaldehyde + NADH + H+ (R00754, EC 1.1.1.1). Catalysed by alcohol dehydrogenase: MPOR_10050, MPOR_38030; S-(hydroxymethyl)glutathione dehydrogenase / alcohol dehydrogenase: MPOR_52690; alcohol dehydrogenase, propanol-preferring: MPOR_33870.
- D-Sorbitol <=> D-Fructose. D-Sorbitol + NAD+ <=> D-Fructose + NADH + H+ (R00875, EC 1.1.1.14). Catalysed by L-iditol 2-dehydrogenase: MPOR_01910, MPOR_25680.
- Dolichyl phosphate D-mannose <=> GDP-mannose + Dolichyl phosphate. GDP-mannose + Dolichyl phosphate <=> GDP + Dolichyl phosphate D-mannose (R01009, EC 2.4.1.83). Catalysed by dolichol-phosphate mannosyltransferase: MPOR_19810, ppm1 (MPOR_35950).
- D-Ribose <=> D-Ribose 5-phosphate. ATP + D-Ribose <=> ADP + D-Ribose 5-phosphate (R01051, EC 2.7.1.15). Catalysed by ribokinase: rbsK (MPOR_40890).
